Drug metabolism - cytochrome P450 in Lactobacillus kitasatonis DSM 16761 = JCM 1039
Subsystem of Lactobacillus kitasatonis DSM 16761 = JCM 1039 (Tjmoutinho/Lactobacillus), a genome-scale metabolic model of Lactobacillus kitasatonis DSM 16761 = JCM 1039. It holds 3 reactions and 1 gene.
The model file names no subsystems; reactions are grouped by the subsystem or pathway that their identifiers have in BiGG, VMH, KEGG or MetaCyc, so a group may be only a fragment of its pathway.

1. 4-hydroxy-5-phenyltetrahydro-1,3-oxazin-2-one:NAD+ oxidoreductase, EC 1.1.1.1
   NAD + 4-Hydroxy-5-phenyltetrahydro-1,3-oxazin-2-one <-> NADH + H+ + 5-Phenyl-1,3-oxazinane-2,4-dione  (cytosol)
   Genes: 1423767_._3_._peg_._214

2. alcophosphamide:NAD+ oxidoreductase, EC 1.1.1.1
   NADH + H+ + Aldophosphamide <-> NAD + Alcophosphamide  (cytosol)
   Genes: 1423767_._3_._peg_._214

3. 2-phenyl-1,3-propanediol monocarbamate:NAD+ oxidoreductase, EC 1.1.1.1
   NAD + 2-Phenyl-1,3-propanediol monocarbamate <-> NADH + H+ + 3-Carbamoyl-2-phenylpropionaldehyde  (cytosol)
   Genes: 1423767_._3_._peg_._214